One subsystem of 1034346.9 (emmamglass/ProbioticsAndWomensHealth), a genome-scale metabolic model of Dielma fastidiosa: 11 reactions and 21 genes.
The model file names no subsystems; reactions are grouped by the subsystem or pathway that their identifiers have in BiGG, VMH, KEGG or MetaCyc, so a group may be only a fragment of its pathway.
The model names genes by KEGG entries, such as cso:CLS_37170. These are probably homologs, not this organism's own genes.

- N-Succinyl-L-2,6-diaminopimelate + H2O <-> LL-2,6-Diaminopimelate + Succinate in the cytosol. N-Succinyl-LL-2,6-diaminoheptanedioate amidohydrolase (EC 3.5.1.18), encoded by cso:CLS_37170 or lacy:A4V08_35160 or mht:D648_22840 or lcs:LCBD_1988 or absi:A9CBEGH2_08440.
- LL-2,6-Diaminopimelate <-> meso-2,6-Diaminopimelate in the cytosol. DAPE (EC 5.1.1.7), encoded by ciu:G4D55_01860.
- meso-2,6-Diaminopimelate + UDP-N-acetylmuramoyl-L-alanyl-D-glutamate + ATP -> UDP-N-acetylmuramoyl-L-alanyl-D-gamma-glutamyl-meso-2-6-diaminopimelate + ADP + Phosphate + H+ in the cytosol. Udp-N-Acetylmuramoyl-L-Alanyl-D-Glutamate:(L)-Meso-2,6-Diaminoheptanedioate Gamma-Ligase (Adp-Forming) (EC 6.3.2.13), encoded by ciu:G4D55_13220 or ciu:G4D55_11125.
- UDP-N-acetylmuramoyl-L-alanyl-D-gamma-glutamyl-meso-2-6-diaminopimelate + ATP + Ala-Ala <-> UDP-N-acetylmuramoyl-L-alanyl-D-glutamyl-6-carboxy-L-lysyl-D-alanyl- D-alanine + ADP + Phosphate + H+ in the cytosol. UDP-N-acetylmuramoyl-L-alanyl-D-glutamyl-meso-2,6-diaminopimeloyl-D-alanyl-D-alanine synthetase (EC 6.3.2.10, 6.3.2.15), encoded by slac:SKTS_14590 or halk:CUU95_12670 or absi:A9CBEGH2_02840 or erb:A4V01_07165 or hmo:HM1_1592.
- H+ + meso-2,6-Diaminopimelate -> CO2 + L-Lysine in the cytosol. DAP-decarboxylase (EC 4.1.1.20), no gene assigned.
- N-acetyl-LL-2,6-diaminopimelate + H2O <-> LL-2,6-Diaminopimelate + Acetate in the cytosol. N6-Acetyl-LL-2,6-diaminoheptanedioate amidohydrolase (EC 3.5.1.47), encoded by roc:HF520_15070.
- tetrahydrodipicolinate + H2O + Acetyl-CoA <-> L-2-Acetamido-6-oxopimelate + CoA in the cytosol. Acetyl-CoA:L-2,3,4,5-tetrahydrodipicolinate N2-acetyltransferase (EC 2.3.1.89), encoded by ciu:G4D55_01845 or lagl:BEN83_01425.
- 2-Oxoglutarate + N-acetyl-LL-2,6-diaminopimelate <-> L-Glutamate + L-2-Acetamido-6-oxopimelate in the cytosol. Acetyl-L,L-diaminopimelate aminotransferase (EC 2.6.1.-), encoded by hli:HLI_02805 or stea:C0679_14595.
- L-2-Aminoadipate + 2-Oxoglutarate <-> 2-Oxoadipate + L-Glutamate in the cytosol. 2-Aminoadipic Aminotransferase (EC 2.6.1.39), encoded by cad:Curi_c14420 or clb:Clo1100_2190.
- NAD + tetrahydrodipicolinate <-> Dihydrodipicolinate + NADH + H+ in the cytosol. (S)-2,3,4,5-tetrahydropyridine-2,6-dicarboxylate:NAD(P)+ oxidoreductase (EC 1.3.1.26), encoded by amic:Ami3637_05145.
- NADP + tetrahydrodipicolinate <-> NADPH + H+ + Dihydrodipicolinate in the cytosol. (S)-2,3,4,5-tetrahydropyridine-2,6-dicarboxylate:NAD(P)+ oxidoreductase (EC 1.3.1.26), encoded by amic:Ami3637_05145.

Genes: slac:SKTS_14590, halk:CUU95_12670, absi:A9CBEGH2_02840, erb:A4V01_07165, hmo:HM1_1592, ciu:G4D55_13220, ciu:G4D55_11125, cso:CLS_37170, lacy:A4V08_35160, mht:D648_22840, lcs:LCBD_1988, absi:A9CBEGH2_08440, ciu:G4D55_01845, lagl:BEN83_01425, amic:Ami3637_05145, ciu:G4D55_01860, cad:Curi_c14420, clb:Clo1100_2190, roc:HF520_15070, hli:HLI_02805, stea:C0679_14595

Subsystem: Lysine biosynthesis